bin10.mdl (vicru93/Community-scale-metabolic-modelling-in-AD): Streptomycin biosynthesis
Organism: an organism or community that the file does not name
4 reactions and 14 genes.
The model file names no subsystems; reactions are grouped by the subsystem or pathway that their identifiers have in BiGG, VMH, KEGG or MetaCyc, so a group may be only a fragment of its pathway.

1. dTDPglucose 4,6-hydro-lyase, EC 4.2.1.46
   dTDPglucose -> H2O + dTDP-4-oxo-6-deoxy-D-glucose  (cytosol)
   Genes: g_Roseburia_Cs_.CDS.1931_mRNA and g_Roseburia_Cs_.CDS.1931 and g_Roseburia_Cs_.CDS.2103_mRNA and g_Roseburia_Cs_.CDS.1330 and g_Roseburia_Cs_.CDS.1330_mRNA and g_Roseburia_Cs_.CDS.2103
   Rhea 17224; KEGG R06513; MetaNetX MNXR104761

2. dTDP-4-dehydro-6-deoxy-D-glucose 3,5-epimerase, EC 5.1.3.13
   dTDP-4-oxo-6-deoxy-D-glucose <-> dTDP-4-oxo-L-rhamnose  (cytosol)
   Genes: g_Roseburia_Cs_.CDS.2170_mRNA and g_Roseburia_Cs_.CDS.26_mRNA and g_Roseburia_Cs_.CDS.2170 and g_Roseburia_Cs_.CDS.26
   Rhea 16972; KEGG R06514; MetaNetX MNXR104759

3. dTDP-6-deoxy-L-mannose:NADP+ 4-oxidoreductase, EC 1.1.1.133
   NADP + dTDP-rhamnose <-> NADPH + H+ + dTDP-4-oxo-L-rhamnose  (cytosol)
   Genes: g_Roseburia_Cs_.CDS.1328_mRNA and g_Roseburia_Cs_.CDS.1328
   Rhea 21799; KEGG R02777; MetaNetX MNXR139139, MNXR141963

4. ATP:D-glucose 6-phosphotransferase, EC 2.7.1.1, 2.7.1.2
   ATP + D-Glucose <-> ADP + H+ + D-glucose-6-phosphate  (cytosol)
   Genes: g_Roseburia_Cs_.CDS.2113 and g_Roseburia_Cs_.CDS.2113_mRNA
   Rhea 17828; KEGG R00299; MetaNetX MNXR100612, MNXR140070